Bacterial secretion system - Pseudomonas sp. NyZ201
KEGG pathway psny03070
Organism: Pseudomonas sp. NyZ201 (Prokaryotes > Bacteria > other Gammaproteobacteria > Pseudomonas)
Projected from a reference pathway through KEGG orthologs, so not all of it need apply to this organism.
Only part of this genome's gene assignments is listed here.
Class: Environmental Information Processing > Membrane transport

Gram-negative bacteria secrete a wide range of proteins whose functions include biogenesis of organelles, such as pilli and flagella, nutrient acquisition, virulence, and efflux of drugs and other toxins. Six distinct secretion systems have been shown to mediate protein export through the inner and outer membranes of Gram-negative bacteria. These pathways are highly conserved throughout the Gram-negative bacterial species. In Gram-positive bacteria, secreted proteins are commonly translocated across the single membrane by the Sec pathway or the two-arginine (Tat) pathway.

Genes:
* secA (ACPFMA_05370): preprotein translocase subunit SecA [K03070; EC 7.4.2.8]
* secB (ACPFMA_26930): preprotein translocase subunit SecB [K03071]
* secE (ACPFMA_02845): preprotein translocase subunit SecE [K03073]
* secF (ACPFMA_24055): preprotein translocase subunit SecF [K03074]
* secG (ACPFMA_04090): preprotein translocase subunit SecG [K03075]
* secY (ACPFMA_03010): preprotein translocase subunit SecY [K03076]
* ffh (ACPFMA_23110): signal recognition particle subunit SRP54 [K03106; EC 3.6.5.4]
* ftsY (ACPFMA_01415): fused signal recognition particle receptor [K03110]
* tatB (ACPFMA_26740): sec-independent protein translocase protein TatB [K03117]
* tatC (ACPFMA_26745): sec-independent protein translocase protein TatC [K03118]
* yajC (ACPFMA_24065): preprotein translocase subunit YajC [K03210]
* yidC (ACPFMA_28600): YidC/Oxa1 family membrane protein insertase [K03217]
* tssJ (ACPFMA_01930): type VI secretion system protein VasD [K11906]
* tssH (ACPFMA_01895): type VI secretion system protein VasG [K11907]
* tssH (ACPFMA_15685): type VI secretion system protein VasG [K11907]
